Ribosome - Brevundimonas sp. LM2
KEGG pathway brl03010
Organism: Brevundimonas sp. LM2 (Prokaryotes > Bacteria > Alphaproteobacteria > Brevundimonas)
Projected from a reference pathway through KEGG orthologs, so not all of it need apply to this organism.
Class: Genetic Information Processing > Translation

[Genes]
  BZG35_04040: 30S ribosomal protein S1 [K02945]
  BZG35_11300: 30S ribosomal protein S2 [K02967]
  BZG35_06825: 30S ribosomal protein S3 [K02982]
  BZG35_04965: 30S ribosomal protein S4 [K02986]
  BZG35_06880: 30S ribosomal protein S5 [K02988]
  BZG35_11735: 30S ribosomal protein S6 [K02990]
  BZG35_07590: 30S ribosomal protein S7 [K02992]
  BZG35_06865: 30S ribosomal protein S8 [K02994]
  BZG35_10320: 30S ribosomal protein S9 [K02996]
  BZG35_06790: 30S ribosomal protein S10 [K02946]
  BZG35_06915: 30S ribosomal protein S11 [K02948]
  BZG35_07585: 30S ribosomal protein S12 [K02950]
  BZG35_06910: 30S ribosomal protein S13 [K02952]
  BZG35_06860: 30S ribosomal protein S14 [K02954]
  BZG35_01235: 30S ribosomal protein S15 [K02956]
  BZG35_02940: 30S ribosomal protein S16 [K02959]
  BZG35_06840: 30S ribosomal protein S17 [K02961]
  BZG35_11740: 30S ribosomal protein S18 [K02963]
  BZG35_06815: 30S ribosomal protein S19 [K02965]
  BZG35_17535: 30S ribosomal protein S20 [K02968]
  BZG35_08680: 30S ribosomal protein S21 [K02970]
  BZG35_07655: 50S ribosomal protein L1 [K02863]
  BZG35_06810: 50S ribosomal protein L2 [K02886]
  BZG35_06795: 50S ribosomal protein L3 [K02906]
  BZG35_06800: 50S ribosomal protein L4 [K02926]
  BZG35_06855: 50S ribosomal protein L5 [K02931]
  BZG35_06870: 50S ribosomal protein L6 [K02933]
  BZG35_07675: 50S ribosomal protein L7/L12 [K02935]
  BZG35_11745: 50S ribosomal protein L9 [K02939]
  BZG35_07670: 50S ribosomal protein L10 [K02864]
  BZG35_07650: 50S ribosomal protein L11 [K02867]
  BZG35_10325: 50S ribosomal protein L13 [K02871]
  BZG35_06845: 50S ribosomal protein L14 [K02874]
  BZG35_06890: 50S ribosomal protein L15 [K02876]
  BZG35_06830: 50S ribosomal protein L16 [K02878]
  BZG35_06925: 50S ribosomal protein L17 [K02879]
  BZG35_06875: 50S ribosomal protein L18 [K02881]
  BZG35_04720: 50S ribosomal protein L19 [K02884]
  BZG35_03685: 50S ribosomal protein L20 [K02887]
  BZG35_15185: 50S ribosomal protein L21 [K02888]
  BZG35_06820: 50S ribosomal protein L22 [K02890]
  BZG35_06805: 50S ribosomal protein L23 [K02892]
  BZG35_06850: 50S ribosomal protein L24 [K02895]
  BZG35_06555: 50S ribosomal protein L25/general stress protein Ctc [K02897]
  BZG35_15180: 50S ribosomal protein L27 [K02899]
  BZG35_14435: 50S ribosomal protein L28 [K02902]
  BZG35_06835: 50S ribosomal protein L29 [K02904]
  BZG35_06885: 50S ribosomal protein L30 [K02907]
  BZG35_13065: 50S ribosomal protein L31 [K02909]
  BZG35_11440: 50S ribosomal protein L32 [K02911]
  BZG35_07580: 50S ribosomal protein L33 [K02913]
  BZG35_17270: 50S ribosomal protein L34 [K02914]
  BZG35_03680: 50S ribosomal protein L35 [K02916]
  BZG35_05320: 50S ribosomal protein L36 [K02919]
  BZG35_05125: 16S ribosomal RNA [K01977]
  BZG35_09425: 16S ribosomal RNA [K01977]
  BZG35_05140: 23S ribosomal RNA [K01980]
  BZG35_09440: 23S ribosomal RNA [K01980]
  rrf (BZG35_05145): 5S ribosomal RNA [K01985]
  rrf (BZG35_09445): 5S ribosomal RNA [K01985]
